One subsystem of HOT1A3_Majority_nogap_model_SEED_model (wosnat/HOT1A3-model), a genome-scale metabolic model of an organism or community that the file does not name: 3 reactions and 2 genes.
The model file names no subsystems; reactions are grouped by the subsystem or pathway that their identifiers have in BiGG, VMH, KEGG or MetaCyc, so a group may be only a fragment of its pathway.

1. RXN-7664, EC 1.3.1.-
   NADPH + H+ + GG-chl a -> NADP + dihydroGG-chl a  (cytosol_0)
   Genes: ACZ81_RS19190 or ACZ81_RS06825

2. RXN-7665, EC 1.3.1.-
   NADPH + H+ + dihydroGG-chl a -> NADP + tetrahydroGG-chl a  (cytosol_0)
   Genes: ACZ81_RS06825 or ACZ81_RS19190

3. RXN-7666, EC 1.3.1.-
   NADPH + H+ + tetrahydroGG-chl a -> NADP + Chlorophyll a  (cytosol_0)
   Genes: ACZ81_RS19190 or ACZ81_RS06825

Subsystem: chlorophyll a biosynthesis II